Hyphomicrobium (asaldivar93/cobra): Reactions with no subsystem (part 2 of 6)
Organism: an organism or community that the file does not name
1139 reactions and 2663 genes.

182. _UROGENIIISYN_RXN
   Hydroxymethylbilane <-> Uroporphyrinogen III + H2O  (cytosol)
   Genes: AT2G26540 or HS07569 or EG10430

183. _UROGENDECARBOX_RXN
   4 H+ + Uroporphyrinogen III -> 4 CO2 + Coproporphyrinogen III  (cytosol)
   Genes: G-9033 or G-9152 or G-11371 or HS04993 or BSU10120 or EG11543

184. _RXN0_1461
   Coproporphyrinogen III + O2 + 2 H+ -> 2 CO2 + Protoporphyrinogen IX + 2 H2O  (cytosol)
   Genes: G-9034 or AT1G03475 or G-9144 or HS01369 or EG12189

185. _PROTOPORGENOXI_RXN
   3 O2 + Protoporphyrinogen IX -> 3 Hydrogen peroxide + Protoporphyrin  (cytosol)
   Genes: AT4G01690 or G-9139 or HS07011 or G-15222 or EG11485

186. _PROTOHEMEFERROCHELAT_RXN
   Protoporphyrin + Fe2+ -> Protoheme + 2 H+  (cytosol)
   Genes: G-9035 or G-14831 or HS00891 or G7266 or EG11735 or EG10431

187. _BM_Cofactors
   1.615e-07 Thiamine diphosphate [cytosol] + 1.615e-07 Riboflavin [cytosol] + 6.3e-11 Adenosylcobalamin [cytosol] + 2.2e-07 Ubiquinol [intramembrane] + 3.38667e-07 CoA [cytosol] + 2.2e-07 FMN [cytosol] + 2.21e-07 10-Formyltetrahydrofolate [cytosol] + 2.21e-07 FAD [cytosol] + 2.2e-07 Reduced glutathione [cytosol] + 2.23e-07 2-Octaprenylphenol [cytosol] + 2.23e-07 5,10-Methylenetetrahydrofolate [cytosol] + 2.23e-07 Pyridoxal 5'-phosphate [cytosol] + 2.21e-07 (S)-S-adenosyl-L-methionine [cytosol] + 2.23e-07 5,6,7,8-Tetrahydrofolate [cytosol] + 1e-07 Menaquinol [intramembrane] + 2.2e-07 Protoheme [cytosol] -> Cofactors [cytosol]

188. _HEMN_RXN
   Coproporphyrinogen III + 2 (S)-S-adenosyl-L-methionine -> 2 CO2 + 2 5'-Deoxyadenosine + 2 L-Methionine + Protoporphyrinogen IX  (cytosol)
   Genes: G-44425 or EG11836

189. _PYRIMSYN1_RXN
   (S)-S-adenosyl-L-methionine + 5-Aminoimidazole ribonucleotide <-> 4-Amino-2-methyl-5-phosphomethylpyrimidine + 5'-Deoxyadenosine + L-Methionine + Formate + Carbon monoxide + 3 H+  (cytosol)
   Genes: AT2G29630 or G-11356 or BSU08790 or EG11585

190. _PYRIMSYN3_RXN
   4-Amino-2-methyl-5-phosphomethylpyrimidine + ATP <-> 2-Methyl-4-amino-5-hydroxymethylpyrimidine diphosphate + ADP  (cytosol)
   Genes: AT1G22940 or BSU11710 or G3O-33466 or G3O-34143 or G7135

191. _RXN_12611
   (2R,5Z)-4-methyl-5-[2-(phosphonatooxy)ethylidene]-2,5-dihydro-1,3-thiazole-2-carboxylate + 2-Methyl-4-amino-5-hydroxymethylpyrimidine diphosphate + 2 H+ <-> Thiamin monophosphate + CO2 + Diphosphate  (cytosol)
   Genes: EG11586

192. _THI_P_KIN_RXN
   Thiamin monophosphate + ATP -> Thiamine diphosphate + ADP  (cytosol)
   Genes: BSU05900 or G6234

193. _RXN_15732
   2 Fe4S4(+) + 6-hydroxymethyl dihydropterin + A(H2) + 2 1-{4-[(6S,6aR,7R)-3-amino-6,7-dimethyl-1-oxo-1,2,5,6,6a,7-hexahydroimidazo[1,5-f]pteridin-8(9H)-yl]phenyl}-1-deoxy-5-O-(5-O-{[(1S)-1,3-dicarboxypropoxy](hydroxy)phosphoryl}-alpha-D-ribofuranosyl)-D-ribitol + 2 (S)-S-adenosyl-L-methionine <-> 2 Fe4S4(2+) + A + 2 5'-Deoxyadenosine + 2 7,8-dihydromethanopterin + 2 2-amino-6-[1-hydroxyethyl]-7-methyl-7,8-dihydropterin + 2 L-Methionine  (cytosol)
   Genes: G-34504

194. _RXN_15555
   7,8-dihydromethanopterin + A(H2) <-> 5,6,7,8-tetrahydromethanopterin + A  (cytosol)
   Genes: G-27163

195. _RXN_10010
   CPD-16955 + A(H2) <-> CPD-10767 + A  (cytosol)

196. _RXN_10011
   CPD-10767 + H2O -> CPD-10768 + Phosphate  (cytosol)

197. _RXN_10012
   CPD-10768 + 5-Phospho-alpha-D-ribose 1-diphosphate <-> CPD-10770 + Diphosphate  (cytosol)

198. _RXN_10013
   CPD-10770 + ATP <-> CPD-10771 + AMP  (cytosol)

199. _RXN_10014
   CPD-10771 + (S)-2-Hydroxyglutarate <-> 7,8-dihydromethanopterin + Diphosphate  (cytosol)

200. _RXN_2882
   Formaldehyde + 5,6,7,8-tetrahydromethanopterin -> 1-{4-[(6S,6aR,7R)-3-amino-6,7-dimethyl-1-oxo-1,2,5,6,6a,7-hexahydroimidazo[1,5-f]pteridin-8(9H)-yl]phenyl}-1-deoxy-5-O-(5-O-{[(1S)-1,3-dicarboxypropoxy](hydroxy)phosphoryl}-alpha-D-ribofuranosyl)-D-ribitol + H2O  (cytosol)
   Genes: G-3041

201. _RXN_2883
   1-{4-[(6S,6aR,7R)-3-amino-6,7-dimethyl-1-oxo-1,2,5,6,6a,7-hexahydroimidazo[1,5-f]pteridin-8(9H)-yl]phenyl}-1-deoxy-5-O-(5-O-{[(1S)-1,3-dicarboxypropoxy](hydroxy)phosphoryl}-alpha-D-ribofuranosyl)-D-ribitol + NAD+ <-> 1-{4-[(6S,6aR,7R)-3-amino-6,7-dimethyl-1-oxo-1,2,5,6,6a,7-hexahydro-8H-imidazo[1,5-f]pteridin-10-ium-8-yl]phenyl}-1-deoxy-5-O-(5-O-{[(1S)-1,3-dicarboxypropoxy](hydroxy)phosphoryl}-alpha-D-ribofuranosyl)-D-ribitol + NADH  (cytosol)
   Genes: G-3001 or G-3082 or G-3105

202. _35427_RXN
   1-{4-[(6S,6aR,7R)-3-amino-6,7-dimethyl-1-oxo-1,2,5,6,6a,7-hexahydro-8H-imidazo[1,5-f]pteridin-10-ium-8-yl]phenyl}-1-deoxy-5-O-(5-O-{[(1S)-1,3-dicarboxypropoxy](hydroxy)phosphoryl}-alpha-D-ribofuranosyl)-D-ribitol + H2O <-> H+ + 5-Formyl-5,6,7,8-tetrahydromethanopterin  (cytosol)
   Genes: G-353 or G-3061

203. _RXN_2884
   5-Formyl-5,6,7,8-tetrahydromethanopterin + H2O -> H+ + Formate + 5,6,7,8-tetrahydromethanopterin  (cytosol)
   Genes: G-3103 or G-3102 or G-3101 or G-3104

204. _FHLMULTI_RXN
   H+ + Formate -> CO2 + H2  (cytosol)
   Genes: EG10285 or EG10478 or EG10475 or EG10480 or EG10479 or EG10476 or EG10477 Closed in the default model.

205. _GARTRANSFORMYL2_RXN
   N1-(5-Phospho-D-ribosyl)glycinamide + Formate + ATP -> H+ + N2-Formyl-N1-(5-phospho-D-ribosyl)glycinamide + ADP + Phosphate  (cytosol)
   Genes: G-11184 or EG11809

206. _RXN0_723
   Formate + CTP + H+ -> DCTP + CO2 + H2O  (cytosol)
   Genes: EG11417

207. _DCDPKIN_RXN
   DCDP + ATP <-> DCTP + ADP  (cytosol)
   Genes: HS04463 or HS00300 or AT4G09320 or YKL067W or EG10650 or EG10032

208. _DCTP_DEAM_RXN
   H+ + H2O + DCTP -> Ammonia + DUTP  (cytosol)
   Genes: G-12116 or EG11418

209. _DUTP_PYROP_RXN
   DUTP + H2O -> H+ + DUMP + Diphosphate  (cytosol)
   Genes: G-12118 or HS05235 or AT3G46940 or G7164 or EG10251

210. _DUDPKIN_RXN
   DUDP + ATP <-> DUTP + ADP  (cytosol)
   Genes: HS04463 or HS00300 or AT4G09320 or YKL067W or EG10650

211. _BM_DNA
   9.84175e-06 DATP + 9.84175e-06 DTTP + 1.12544e-05 DCTP + 1.17544e-05 DGTP -> DNA  (cytosol)

212. _RXN0_724
   Formate + UTP + H+ -> DUTP + CO2 + H2O  (cytosol)
   Genes: EG11417

213. _RXN0_745
   Formate + ATP + H+ -> CO2 + DATP + H2O  (cytosol)
   Genes: EG11417

214. _DADPKIN_RXN
   DADP + ATP <-> DATP + ADP  (cytosol)
   Genes: HS04463 or HS00300 or AT4G09320 or YKL067W or EG10650

215. _RXN0_746
   Formate + GTP + H+ -> DGTP + CO2 + H2O  (cytosol)
   Genes: EG11417

216. _DGDPKIN_RXN
   DGDP + ATP <-> DGTP + ADP  (cytosol)
   Genes: HS04463 or HS00300 or AT4G09320 or YKL067W or EG10650 or EG10032

217. _RXN_10066
   5-Amino-1-(5-Phospho-D-ribosyl)imidazole-4-carboxamide + Formate + ATP -> 5-Formamido-1-(5-phospho-D-ribosyl)imidazole-4-carboxamide + ADP + Phosphate  (cytosol)
   Genes: G-11182

218. _1212_RXN
   Formate + NAD+ -> CO2 + NADH  (cytosol)
   Genes: G-3266 or G-3262 or G-3261 or G-14998 or G-55053 or G-55054 or AT5G14780

219. _RXN_11103
   ATP + L-Glutamate + 5,6,7,8-tetrahydromethanopterin -> H+ + Tetrahydrosarcinapterin + ADP + Phosphate  (cytosol)
   Genes: G-11705

220. _RXN0_6550
   5'-Deoxyadenosine + H2O -> 5'-deoxyribose + Adenine  (cytosol)
   Genes: G-80672 or EG11090

221. _RXN_21317
   ATP + 5'-deoxyribose <-> ADP + 5-Deoxy-alpha-D-ribose-1-phosphate + H+  (cytosol)
   Genes: G-80671

222. _RXN_21315
   5-Deoxy-alpha-D-ribose-1-phosphate <-> 5-deoxyribulose 1-phosphate  (cytosol)
   Genes: G-80670 or G-15512

223. _RXN_15733
   2-amino-6-[1-hydroxyethyl]-7-methyl-7,8-dihydropterin + ATP <-> CPD-16954 + AMP + H+  (cytosol)
   Genes: G-15929

224. _RXN_15734
   (1S)-1-(4-aminophenyl)-1,4-anhydro-5-O-phosphonato-D-ribitol + CPD-16954 -> CPD-16955 + Diphosphate  (cytosol)
   Genes: G-11141

225. _RXN_16165
   formylmethionine tRNA + L-Methionine + ATP <-> L-methionyl-tRNAfmet + Diphosphate + AMP  (cytosol)
   Genes: EG10586

226. _METHIONINE__TRNA_LIGASE_RXN
   TRNA(Met) + L-Methionine + ATP <-> L-Methionyl-tRNA (Met) + Diphosphate + AMP  (cytosol)
   Genes: EG10586

227. _S_ADENMETSYN_RXN
   ATP + L-Methionine + H2O <-> (S)-S-adenosyl-L-methionine + Phosphate + Diphosphate  (cytosol)
   Genes: YLR180W or YDR502C or AT1G02500 or G-6542 or G-9126 or G-10634 or G-11129 or HP0197 or HS07715 or HS09847 or HS00531 or EG10589

228. _RXN_9229
   (S)-S-adenosyl-L-methionine + 2-heptaprenyl-3-methyl-5-hydroxy-6-methoxy-1,4-benzoquinol <-> H+ + 2-[(2E,6E,10E,14E,18E,22E)-3,7,11,15,19,23,27-heptamethyloctacosa-2,6,10,14,18,22,26-heptaen-1-yl]-5,6-dimethoxy-3-methylbenzene-1,4-diol + S-Adenosyl-L-homocysteine  (cytosol)

229. _RXN_9227
   (S)-S-adenosyl-L-methionine + 2-[(2E,6E,10E,14E,18E,22E)-3,7,11,15,19,23,27-heptamethyloctacosa-2,6,10,14,18,22,26-heptaen-1-yl]-6-methoxybenzene-1,4-diol <-> H+ + 2-methoxy-3-methyl-6-all-trans-heptaprenyl-1,4-benzoquinol + S-Adenosyl-L-homocysteine  (cytosol)

230. _RXN_9225
   (S)-S-adenosyl-L-methionine + 2-heptaprenyl-6-hydroxyphenol <-> H+ + 2-[(2E,6E,10E,14E,18E,22E)-3,7,11,15,19,23,27-heptamethyloctacosa-2,6,10,14,18,22,26-heptaen-1-yl]-6-methoxyphenol + S-Adenosyl-L-homocysteine  (cytosol)

231. _RXN_9242
   (S)-S-adenosyl-L-methionine + 2-methoxy-6-[(2E,6E,10E,14E,18E,22E,26E,30E)-3,7,11,15,19,23,27,31,35-nonamethylhexatriaconta-2,6,10,14,18,22,26,30,34-nonaen-1-yl]benzene-1,4-diol <-> H+ + 2-methoxy-3-methyl-6-all-trans-nonaprenyl-1,4-benzoquinol + S-Adenosyl-L-homocysteine  (cytosol)

232. _21164_RXN
   (S)-S-adenosyl-L-methionine + 3-demethylubiquinol-9 <-> H+ + 2,3-dimethoxy-5-methyl-6-[(2E,6E,10E,14E,18E,22E,26E,30E)-3,7,11,15,19,23,27,31,35-nonamethylhexatriaconta-2,6,10,14,18,22,26,30,34-nonaen-1-yl]benzene-1,4-diol + S-Adenosyl-L-homocysteine  (cytosol)
   Genes: G-10586

233. _RXN_9240
   (S)-S-adenosyl-L-methionine + 2-nonaprenyl-6-hydroxyphenol <-> H+ + 2-methoxy-6-(all-trans-nonaprenyl)phenol + S-Adenosyl-L-homocysteine  (cytosol)

234. _RXN_9237
   (S)-S-adenosyl-L-methionine + 2-decaprenyl-5-hydroxy-6-methoxy-3-methyl-1,4-benzoquinol <-> H+ + Q10h2 + S-Adenosyl-L-homocysteine  (cytosol)
   Genes: HS05632 or G-55027

235. _RXN_9235
   (S)-S-adenosyl-L-methionine + 2-[(2E,6E,10E,14E,18E,22E,26E,30E,34E)-3,7,11,15,19,23,27,31,35,39-decamethyltetraconta-2,6,10,14,18,22,26,30,34,38-decaen-1-yl]-6-methoxybenzene-1,4-diol <-> H+ + 2-decaprenyl-6-methoxy-3-methyl-1,4-benzoquinol + S-Adenosyl-L-homocysteine  (cytosol)
   Genes: HS03347 or G-55028

236. _RXN_9233
   (S)-S-adenosyl-L-methionine + 2-decaprenyl-6-hydroxyphenol <-> H+ + 2-[(2E,6E,10E,14E,18E,22E,26E,30E,34E)-3,7,11,15,19,23,27,31,35,39-decamethyltetraconta-2,6,10,14,18,22,26,30,34,38-decaen-1-yl]-6-methoxyphenol + S-Adenosyl-L-homocysteine  (cytosol)
   Genes: G-55027

237. _RXN_11475
   (S)-S-adenosyl-L-methionine + Malonyl-[acyl-carrier protein] <-> Malonyl-[acp] methyl ester + S-Adenosyl-L-homocysteine  (cytosol)
   Genes: EG10119

238. _2_OCTAPRENYL_6_OHPHENOL_METHY_RXN
   (S)-S-adenosyl-L-methionine + 2-Octaprenyl-6-hydroxyphenol <-> H+ + 2-Octaprenyl-6-methoxyphenol + S-Adenosyl-L-homocysteine  (cytosol)
   Genes: EG11143

239. _2_OCTAPRENYL_6_METHOXYPHENOL_HYDROX_RXN
   2-Octaprenyl-6-methoxyphenol + O2 + NADPH + H+ -> 2-Octaprenyl-6-methoxy-1,4-benzoquinol + H2O + NADP+  (cytosol)
   Genes: G-55024 or EG11324

240. _2_OCTAPRENYL_METHOXY_BENZOQ_METH_RXN
   (S)-S-adenosyl-L-methionine + 2-Octaprenyl-6-methoxy-1,4-benzoquinol <-> H+ + S-Adenosyl-L-homocysteine + 2-Octaprenyl-3-methyl-6-methoxy- 1,4-benzoquinol  (cytosol)
   Genes: EG11473

241. _DHHB_METHYLTRANSFER_RXN
   (S)-S-adenosyl-L-methionine + 2-Octaprenyl-3-methyl-5-hydroxy-6-methoxy-1,4-benzoquinol <-> H+ + Ubiquinol-8 + S-Adenosyl-L-homocysteine  (cytosol)
   Genes: EG11143

242. _RXN_13826
   (S)-S-adenosyl-L-methionine + NNXVOJHDIACVHI-DLNMIVMTSA-H <-> Precorrin 8 + S-Adenosyl-L-homocysteine + 2 H+  (cytosol)
   Genes: G-489

243. _RXN_13824
   (S)-S-adenosyl-L-methionine + Precorrin 6B + H+ <-> NNXVOJHDIACVHI-DLNMIVMTSA-H + S-Adenosyl-L-homocysteine + CO2  (cytosol)
   Genes: G-489

244. _RXN_8675
   (S)-S-adenosyl-L-methionine + 3,3',3'',3'''-[(12S,13S)-3,8,13,17-tetrakis(carboxymethyl)-13-methyl-5,10,12,13,20,24-hexahydroporphyrin-2,7,12,18-tetrayl]tetrapropanoic acid <-> S-Adenosyl-L-homocysteine + Dihydrosirohydrochlorin  (cytosol)
   Genes: G-508 or STM3477 or G-9411 or G3O-32035 or EG10188

245. _R322_RXN
   Precorrin 5 + (S)-S-adenosyl-L-methionine + H2O <-> Acetate + S-Adenosyl-L-homocysteine + Precorrin 6A + 2 H+  (cytosol)
   Genes: G-499

246. _211133_RXN
   (S)-S-adenosyl-L-methionine + Precorrin 4 <-> Precorrin 5 + S-Adenosyl-L-homocysteine + H+  (cytosol)
   Genes: G-498

247. _211131_RXN
   (S)-S-adenosyl-L-methionine + Precorrin 3B <-> 2 H+ + Precorrin 4 + S-Adenosyl-L-homocysteine  (cytosol)
   Genes: G-497

248. _211130_RXN
   (S)-S-adenosyl-L-methionine + Dihydrosirohydrochlorin <-> H+ + S-Adenosyl-L-homocysteine + Precorrin 3 A  (cytosol)
   Genes: G-509

249. _UROPORIIIMETHYLTRANSA_RXN
   (S)-S-adenosyl-L-methionine + Uroporphyrinogen III <-> H+ + S-Adenosyl-L-homocysteine + 3,3',3'',3'''-[(12S,13S)-3,8,13,17-tetrakis(carboxymethyl)-13-methyl-5,10,12,13,20,24-hexahydroporphyrin-2,7,12,18-tetrayl]tetrapropanoic acid  (cytosol)
   Genes: G-508 or G-9411 or STM3477 or G3O-32035 or EG10188

250. _RXN1G_2527
   (S)-S-adenosyl-L-methionine + a cis,cis-delta19-37-C56:2-[acp] + H2O <-> a cis-delta19-37-hydroxy-38-methyl-C57:1-[acp] + S-Adenosyl-L-homocysteine + H+  (cytosol)
   Genes: G185E-4785

251. _RXN_15342
   (S)-S-adenosyl-L-methionine + a trans-delta18-37-hydroxy-20,38-dimethyl-C58:1-[acp] <-> a trans-delta18-37-methoxy-20,38-dimethyl-C58:1-[acp] + S-Adenosyl-L-homocysteine + H+  (cytosol)
   Genes: G185E-4786

252. _RXN_15340
   (S)-S-adenosyl-L-methionine + a cis-delta19-37-hydroxy-38-methyl-C57:1-[acp] <-> a cis-delta19-37-methoxy-38-methyl-C57:1-[acp] + S-Adenosyl-L-homocysteine + H+  (cytosol)
   Genes: G185E-4786

253. _RXN1G_3660
   (S)-S-adenosyl-L-methionine + a cis-delta21-39-hydroxy-40-methyl-C59:1-[acp] <-> a trans-delta20-39-hydroxy-40-methyl-C60:1-[acp] + S-Adenosyl-L-homocysteine + H+  (cytosol)
   Genes: G185E-4788

254. _RXN1G_3641
   (S)-S-adenosyl-L-methionine + a cis-delta21-39-oxo-40-methyl-C59:1-[acp] <-> a cis-keto-C60-meroacyl-[acp] + S-Adenosyl-L-homocysteine + H+  (cytosol)
   Genes: G185E-4787

255. _RXN1G_3613
   (S)-S-adenosyl-L-methionine + a cis,cis-delta21,39-C58:2-[acp] + H2O <-> a cis-delta21-39-hydroxy-40-methyl-C59:1-[acp] + S-Adenosyl-L-homocysteine + H+  (cytosol)
   Genes: G185E-4785

256. _RXN1G_3256
   (S)-S-adenosyl-L-methionine + a trans-delta18-37-methoxy-20,38-dimethyl-C58:1-[acp] <-> a trans-methoxy-C60-meroacyl-[acp] + S-Adenosyl-L-homocysteine + H+  (cytosol)
   Genes: G185E-4635

257. _RXN1G_3232
   (S)-S-adenosyl-L-methionine + a cis-delta19-37-hydroxy-38-methyl-C57:1-[acp] <-> a trans-delta18-37-hydroxy-20,38-dimethyl-C58:1-[acp] + S-Adenosyl-L-homocysteine + H+  (cytosol)
   Genes: G185E-4788

258. _RXN1G_2544
   (S)-S-adenosyl-L-methionine + a cis-delta19-37-methoxy-38-methyl-C57:1-[acp] <-> a cis-methoxy-C59-meroacyl-[acp] + S-Adenosyl-L-homocysteine + H+  (cytosol)
   Genes: G185E-4787

259. _RXN1G_45
   2 (S)-S-adenosyl-L-methionine + a cis,cis-delta19,31-C50:2-[acp] <-> 2 S-Adenosyl-L-homocysteine + 2 H+ + a C52-alpha-meroacyl-[acp]  (cytosol)
   Genes: G185E-4787 or G185E-4597

260. _RXN_7605
   (S)-S-adenosyl-L-methionine + Demethylated-methyl-acceptors <-> S-Adenosyl-L-homocysteine + Methylated-methyl-acceptors + H+  (cytosol)

261. _ADENOSYLHOMOCYSTEINASE_RXN
   S-Adenosyl-L-homocysteine + H2O <-> L-Homocysteine + Adenosine  (cytosol)
   Genes: G-6562 or HS02273

262. _HOMOCYSMET_RXN
   5 Methyltetrahydropteroyltri L glutamate + L-Homocysteine -> Tetrahydropteroyltri L glutamate + L-Methionine  (cytosol)
   Genes: YER091C or G-7121 or AT5G17920 or AT3G03780 or G-9131 or G18NG-10711 or G-11130 or EG10584

263. _RXN1G_3993
   a C52-alpha-meroacyl-[acp] + ATP + H2O <-> CPD1G-124 + Diphosphate + Acyl carrier protein  (cytosol)
   Genes: G185E-8097

264. _UDPNACETYLGLUCOSAMACYLTRANS_RXN
   UDP-N-acetyl-D-glucosamine + (R)-3-Hydroxytetradecanoyl-[acyl-carrier protein] <-> UDP-3-O-(3-hydroxytetradecanoyl)-N-acetylglucosamine + Acyl carrier protein  (cytosol)
   Genes: EG10545

265. _UDPHYDROXYMYRGLUCOSAMNACETYLTRANS_RXN
   (R)-3-Hydroxytetradecanoyl-[acyl-carrier protein] + UDP-3-O-[(3R)-3-hydroxytetradecanoyl]-alpha-D-glucosamine <-> UDP-2,3-bis(3-hydroxytetradecanoyl)glucosamine + Acyl carrier protein + H+  (cytosol)
   Genes: EG10316

266. _231179_RXN
   Cis-hexadec-9-enoyl-[acyl-carrier protein] (n-C16:1) + Malonyl-[acyl-carrier protein] + H+ <-> 3-oxo-cis-vaccenoyl-ACPs + CO2 + Acyl carrier protein  (cytosol)
   Genes: EG12606

267. _RXN_9556
   3-oxo-cis-vaccenoyl-ACPs + NADPH + H+ <-> (R)-3-hydroxy-cis-vacc-11-enoyl-[acyl-carrier protein] + NADP+  (cytosol)
   Genes: EG11318

268. _RXN_9557
   (R)-3-hydroxy-cis-vacc-11-enoyl-[acyl-carrier protein] <-> a ( 2-trans-11-cis)-octadeca-2,11-dienoyl-[acyl-carrier protein] + H2O  (cytosol)
   Genes: EG11284

269. _RXN_9548
   Octadecanoyl-ACP (n-C18:0ACP) + H2O <-> Octadecanoate (n-C18:0) + Acyl carrier protein + H+  (cytosol)

270. _RXN_9632
   Palmitoyl-ACP (n-C16:0ACP) + Malonyl-[acyl-carrier protein] + H+ <-> 3-Ketostearoyl-[acp] + CO2 + Acyl carrier protein  (cytosol)
   Genes: G-10790 or G185E-6762

271. _RXN_9633
   3-Ketostearoyl-[acp] + NADPH + H+ <-> (R)-3-Hydroxyoctadecanoyl-[acyl-carrier protein] + NADP+  (cytosol)
   Genes: AT1G24360 or G185E-6762

272. _RXN_9634
   (R)-3-Hydroxyoctadecanoyl-[acyl-carrier protein] <-> Trans-octadec-2-enoyl-[acyl-carrier protein] + H2O  (cytosol)
   Genes: G185E-6762

273. _RXN_9635
   Trans-octadec-2-enoyl-[acyl-carrier protein] + NADH + H+ <-> Octadecanoyl-ACP (n-C18:0ACP) + NAD+  (cytosol)
   Genes: G-10792 or G185E-6762

274. _RXN1G_368
   Octadecanoyl-ACP (n-C18:0ACP) + Malonyl-CoA + H+ <-> 3-oxo-arachidoyl-ACPs + CO2 + CoA  (cytosol)
   Genes: G185E-6762

275. _RXN1G_349
   3-oxo-arachidoyl-ACPs + NADPH + H+ <-> R-3-hydroxyarachidoyl-ACPs + NADP+  (cytosol)
   Genes: G185E-6762

276. _RXN1G_320
   R-3-hydroxyarachidoyl-ACPs <-> a trans-eicos-2-enoyl-[acp] + H2O  (cytosol)
   Genes: G185E-6762

277. _RXN1G_395
   a trans-eicos-2-enoyl-[acp] + NADH + H+ <-> Arachidoyl-ACPs + NAD+  (cytosol)
   Genes: G185E-6762

278. _RXN1G_445
   Arachidoyl-ACPs + Malonyl-CoA + H+ <-> 3-oxo-behenoyl-ACPs + CO2 + CoA  (cytosol)
   Genes: G185E-6762

279. _RXN1G_469
   3-oxo-behenoyl-ACPs + NADPH + H+ <-> R-3-hydroxybehenoyl-ACPs + NADP+  (cytosol)
   Genes: G185E-6762

280. _RXN1G_363
   R-3-hydroxybehenoyl-ACPs <-> a trans-docos-2-enoyl-[acp] + H2O  (cytosol)
   Genes: G185E-4778 or G185E-4777 or G185E-6762

281. _RXN1G_30
   a trans-docos-2-enoyl-[acp] <-> a cis-docos-3-enoyl-[acp]  (cytosol)
   Genes: G185E-5309 or G185E-5308

282. _RXN1G_26
   a cis-docos-3-enoyl-[acp] + Malonyl-[acyl-carrier protein] + H+ <-> a cis-delta5-3-oxo-C24:1-[acp] + Acyl carrier protein + CO2  (cytosol)
   Genes: G185E-6461

283. _RXN_9550
   Cis-hexadec-9-enoyl-[acyl-carrier protein] (n-C16:1) + H2O <-> 16:1 + Acyl carrier protein + H+  (cytosol)
   Genes: AT1G08510 or EG11542

284. _RXN_10654
   Cis-dodec-5-enoyl-[acyl-carrier protein] (n-C12:1) + Malonyl-[acyl-carrier protein] + H+ <-> 3-oxo-cis-D7-tetradecenoyl-ACPs + Acyl carrier protein + CO2  (cytosol)
   Genes: EG10274

285. _RXN_10655
   3-oxo-cis-D7-tetradecenoyl-ACPs + NADPH + H+ <-> 3-hydroxy-cis-D7-tetraecenoyl-ACPs + NADP+  (cytosol)
   Genes: EG11318

286. _RXN_10656
   3-hydroxy-cis-D7-tetraecenoyl-ACPs <-> a (2E,7Z)-tetradeca-2,7-dienoyl-[acp] + H2O  (cytosol)
   Genes: EG11284

287. _RXN_10657
   a (2E,7Z)-tetradeca-2,7-dienoyl-[acp] + NADH + H+ <-> Cis-Delta7-tetradecenoyl-ACPs + NAD+  (cytosol)
   Genes: EG11528

288. _RXN_10658
   Cis-Delta7-tetradecenoyl-ACPs + Malonyl-[acyl-carrier protein] + H+ <-> 3-oxo-cis-D9-hexadecenoyl-ACPs + Acyl carrier protein + CO2  (cytosol)
   Genes: EG10274

289. _RXN_10659
   3-oxo-cis-D9-hexadecenoyl-ACPs + NADPH + H+ <-> 3-hydroxy-cis-D9-hexaecenoyl-ACPs + NADP+  (cytosol)
   Genes: EG11318

290. _RXN_10660
   3-hydroxy-cis-D9-hexaecenoyl-ACPs <-> Trans-3-cis-9-palmitoleoyl-[acyl-carrier protein] + H2O  (cytosol)
   Genes: EG11284

291. _RXN_10661
   Trans-3-cis-9-palmitoleoyl-[acyl-carrier protein] + NADH + H+ <-> Cis-hexadec-9-enoyl-[acyl-carrier protein] (n-C16:1) + NAD+  (cytosol)
   Genes: EG11528

292. _RXN_11484
   Pimeloyl-[acyl-carrier protein] + L-Alanine + H+ <-> 8-Amino-7-oxononanoate + CO2 + Acyl carrier protein  (cytosol)
   Genes: G-318 or EG10121

293. _DAPASYN_RXN
   (S)-S-adenosyl-L-methionine + 8-Amino-7-oxononanoate -> S-Adenosyl-4-methylthio-2-oxobutanoate + (7R,8S)-7,8-diaminononanoic acid  (cytosol)
   Genes: G-12146 or EG10117

294. _DETHIOBIOTIN_SYN_RXN
   (7R,8S)-7,8-diaminononanoic acid + CO2 + ATP <-> (+)-dethiobiotin + Phosphate + ADP + 3 H+  (cytosol)
   Genes: EG10120 or G-300

295. _RXN_17472
   (S)-S-adenosyl-L-methionine + S-sulfanyl-[sulfur acceptor] + (+)-dethiobiotin + 2 Reduced ferredoxin + H+ -> Unsulfurated-Sulfur-Acceptors + 6-[(4R,5R)-2-oxo-5-(sulfanylmethyl)imidazolidin-4-yl]hexanoic acid + 5'-Deoxyadenosine + L-Methionine + 2 Oxidized ferredoxin  (cytosol)
   Genes: G-80657 or G-301 or AT2G43360 or EG10118

296. _RXN_17473
   (S)-S-adenosyl-L-methionine + 6-[(4R,5R)-2-oxo-5-(sulfanylmethyl)imidazolidin-4-yl]hexanoic acid -> Biotin + 5'-Deoxyadenosine + L-Methionine + H+  (cytosol)
   Genes: G-80657 or G-301 or AT2G43360 or EG10118

297. _BIOTINLIG_RXN
   a [biotin carboxyl-carrier protein]-L-lysine + Biotin + ATP -> Diphosphate + AMP + a [biotin carboxyl-carrier protein]-N6-biotinyl-L-lysine + H+  (cytosol)
   Genes: AT2G25710 or EG10123

298. _RXN_7101
   2 a [biotin carboxyl-carrier protein]-N6-biotinyl-L-lysine -> a [biotin carboxyl-carrier-protein dimer]-N6-biotinyl-L-lysine  (cytosol)

299. _RXN0_5055
   Acetyl-CoA + a [carboxyl-carrier protein dimer]-N6-carboxybiotinyl-L-lysine <-> Malonyl-CoA + a [biotin carboxyl-carrier-protein dimer]-N6-biotinyl-L-lysine  (cytosol)
   Genes: HS05598 or HS01211 or G185E-7559 or G185E-6463 or G-10369 or G-10368 or G-10367 or G-15073 or G-15074 or G-10474 or G-10475 or G-10476 or AT2G38040 or ATCG00500 or EG10217 or EG11647

300. _RXN_10059
   Lignoceroyl-ACPs + Malonyl-CoA + H+ <-> 3-oxo-cerotoyl-ACPs + CoA + CO2  (cytosol)
   Genes: G185E-6762

301. _RXN_10060
   3-oxo-cerotoyl-ACPs + NADPH + H+ <-> R-3-hydroxycerotoyl-ACPs + NADP+  (cytosol)
   Genes: G185E-6762

302. _RXN_10061
   R-3-hydroxycerotoyl-ACPs <-> Trans-D2-hexacos-2-enoyl-ACPs + H2O  (cytosol)
   Genes: G185E-6762

303. _RXN_10062
   Trans-D2-hexacos-2-enoyl-ACPs + NADH + H+ <-> Cerotoyl-ACPs + NAD+  (cytosol)
   Genes: G185E-6762

304. _RXN1G_536
   Cerotoyl-ACPs + CoA <-> 3'-phosphoadenosine 5'-{3-[(3R)-3-hydroxy-2,2-dimethyl-4-oxo-4-{[3-({2-[(hexacosanoyl)sulfanyl]ethyl}amino)-3-oxopropyl]amino}butyl] dihydrogen diphosphate} + Acyl carrier protein  (cytosol)
   Genes: G185E-6762

305. _RXN_11474
   Malonyl-[acp] methyl ester + Malonyl-[acyl-carrier protein] + H+ <-> 3-Ketoglutaryl-[acp] methyl ester + CO2 + Acyl carrier protein  (cytosol)

306. _RXN_11476
   3-Ketoglutaryl-[acp] methyl ester + NADPH + H+ <-> 3-Hydroxyglutaryl-[acyl-carrier protein] methyl ester + NADP+  (cytosol)
   Genes: EG11318

307. _RXN_11477
   3-Hydroxyglutaryl-[acyl-carrier protein] methyl ester <-> Enoylglutaryl-[acyl-carrier protein] methyl ester + H2O  (cytosol)
   Genes: EG11284

308. _RXN_11478
   Enoylglutaryl-[acyl-carrier protein] methyl ester + NADH + H+ <-> Glutaryl-[acyl-carrier protein] methyl ester + NAD+  (cytosol)
   Genes: EG11528

309. _RXN_11479
   Glutaryl-[acyl-carrier protein] methyl ester + Malonyl-[acyl-carrier protein] + H+ <-> 3-Ketopimeloyl-[acp] methyl ester + CO2 + Acyl carrier protein  (cytosol)
   Genes: EG10274

310. _RXN_11480
   3-Ketopimeloyl-[acp] methyl ester + NADPH + H+ <-> 3-Hydroxypimeloyl-[acyl-carrier protein] methyl ester + NADP+  (cytosol)
   Genes: EG11318

311. _RXN_11481
   3-Hydroxypimeloyl-[acyl-carrier protein] methyl ester <-> Enoylpimeloyl-[acyl-carrier protein] methyl ester + H2O  (cytosol)
   Genes: EG11284

312. _RXN_11482
   Enoylpimeloyl-[acyl-carrier protein] methyl ester + NADH + H+ <-> Pimeloyl-[acyl-carrier protein] methyl ester + NAD+  (cytosol)
   Genes: EG11528

313. _RXN_11483
   Pimeloyl-[acyl-carrier protein] methyl ester + H2O <-> Pimeloyl-[acyl-carrier protein] + Methanol + H+  (cytosol)
   Genes: G-58840 or G-15494 or G-15495 or G-17965 or HP0287 or EG10122

314. _METHANOL_DEHYDROGENASE_RXN
   Methanol + NAD+ -> H+ + Formaldehyde + NADH  (cytosol)
   Genes: G-12006 or G18NG-12424 or G3O-32155

315. _R10_RXN
   D-Ribulose 5-phosphate + Formaldehyde -> CPD-26  (cytosol)
   Genes: G-3184 or G-3185 or G-3201 or G-44608

316. _R12_RXN
   CPD-26 <-> Beta-D-Fructose 6-phosphate  (cytosol)
   Genes: G-3202 or G-3203 or G-44608

317. _PGLUCISOM_RXN
   D-Glucose 6-phosphate <-> Beta-D-Fructose 6-phosphate  (cytosol)
   Genes: G-1641 or AT4G24620 or G-9931 or G-9935 or HS02693 or G-196 or G-14846 or YBR196C or G-9170 or G-12037 or G-3205 or G185E-5101 or G-58750 or EG10702

318. _6PFRUCTPHOS_RXN
   ATP + Beta-D-Fructose 6-phosphate -> H+ + ADP + 1,6-di-O-phosphono-beta-D-fructofuranose  (cytosol)
   Genes: G-15965 or G-197 or G-9934 or HS06881 or HS07832 or HS00894 or G-17785 or YMR205C or YGR240C or EG10699 or EG10700

319. _F16BDEPHOS_RXN
   1,6-di-O-phosphono-beta-D-fructofuranose + H2O -> Beta-D-Fructose 6-phosphate + Phosphate  (cytosol)
   Genes: G-405 or G-11888 or AT1G43670 or AT3G54050-WS or HS09189 or HS05462 or EG10727 or EG11239 or EG11245 or EG11517 or EG10283

320. _2TRANSKETO_RXN
   Beta-D-Fructose 6-phosphate + Glyceraldehyde 3-phosphate <-> D-Erythrose 4-phosphate + D-Xylulose 5-phosphate  (cytosol)
   Genes: G-404 or G-165 or EG12100 or EG11427

321. _TRANSALDOL_RXN
   Sedoheptulose 7-phosphate + Glyceraldehyde 3-phosphate <-> Beta-D-Fructose 6-phosphate + D-Erythrose 4-phosphate  (cytosol)
   Genes: EG11556

322. _ERYTH4PDEHYDROG_RXN
   D-Erythrose 4-phosphate + NAD+ + H2O -> 4-Phospho-D-erythronate + NADH + 2 H+  (cytosol)
   Genes: EG10368

323. _ERYTHRON4PDEHYDROG_RXN
   4-Phospho-D-erythronate + NAD+ <-> H+ + 2-Oxo-3-hydroxy-4-phosphobutanoate + NADH  (cytosol)
   Genes: G0-9461

324. _DAHPSYN_RXN
   Phosphoenolpyruvate + D-Erythrose 4-phosphate + H2O -> 2-Dehydro-3-deoxy-D-arabino-heptonate 7-phosphate + Phosphate  (cytosol)
   Genes: G-279 or EG10078 or EG10080 or EG10079

325. _3_DEHYDROQUINATE_SYNTHASE_RXN
   2-Dehydro-3-deoxy-D-arabino-heptonate 7-phosphate -> 3-Dehydroquinate + Phosphate  (cytosol)
   Genes: EG10074 or YDR127W or G-280

326. _3_DEHYDROQUINATE_DEHYDRATASE_RXN
   3-Dehydroquinate <-> H2O + 3-Dehydroshikimate  (cytosol)
   Genes: G-281 or G-32 or G-11731 or G-11160 or YDR127W or G-11730 or G-11738 or AT3G06350 or EG10076

327. _SHIKIMATE_5_DEHYDROGENASE_RXN
   H+ + 3-Dehydroshikimate + NADPH -> Shikimate + NADP+  (cytosol)
   Genes: G-282 or YDR127W or AT3G06350 or G-34510 or EG10077

328. _SHIKIMATE_KINASE_RXN
   Shikimate + ATP -> H+ + Shikimate 5-phosphate + ADP  (cytosol)
   Genes: G-283 or YDR127W or AT2G21940 or AT4G39540 or G-34509 or EG10081 or EG10082

329. _RXN_8771
   Reduced FMN + O2 <-> 5,6-Dimethylbenzimidazole + D-Erythrose 4-phosphate + 2,4,5,6-pyrimidinetetrol  (cytosol)
   Genes: G-10023

330. _DMBPPRIBOSYLTRANS_RXN
   Nicotinate D-ribonucleotide + 5,6-Dimethylbenzimidazole -> N1-(5-Phospho-alpha-D-ribosyl)-5,6-dimethylbenzimidazole + Nicotinate + H+  (cytosol)
   Genes: G-10055 or G-10080 or G-44074 or G-44075

331. _COBALAMIN5PSYN_RXN
   Adenosine-GDP-cobinamide + N1-(5-Phospho-alpha-D-ribosyl)-5,6-dimethylbenzimidazole <-> AdoCbl-5'P + GMP + H+  (cytosol)
   Genes: G-10053 or G-503 or G-11345 or EG12150

332. _RXN_8770
   AdoCbl-5'P + H2O <-> Adenosylcobalamin + Phosphate  (cytosol)
   Genes: G-10054 or G-11342 or G-11341 or G6349

333. _RXN_7609
   GMP + H2O -> Guanosine + Phosphate  (cytosol)
   Genes: HS01216 or G3O-30218 or G7742

334. _GUANYL_KIN_RXN
   ATP + GMP <-> ADP + GDP  (cytosol)
   Genes: HS07104 or AT2G41880 or YDR454C or EG10965

335. _GMP_SYN_GLUT_RXN
   (9-D-Ribosylxanthine)-5'-phosphate + H2O + L-Glutamine + ATP <-> 2 H+ + L-Glutamate + GMP + Diphosphate + AMP  (cytosol)
   Genes: EG10420 or YMR217W

336. _GLUTRACE_RXN
   L-Glutamate <-> D-Glutamate  (cytosol)
   Genes: G185E-5517 or G-11846 or EG11204

337. _UDP_NACMURALA_GLU_LIG_RXN
   NTMMCWJNQNKACG-KBKUWGQMSA-K + D-Glutamate + ATP <-> OJZCATPXPWFLHF-HPUCEMLMSA-N + Phosphate + ADP + H+  (cytosol)
   Genes: G-9476 or G185E-6363 or EG10620

338. _6327_RXN
   OJZCATPXPWFLHF-HPUCEMLMSA-N + L-Lysine + ATP <-> H+ + Phosphate + UDP-N-acetylmuramoyl-L-alanyl-gamma-D-glutamyl-L-lysine + ADP  (cytosol)
   Genes: G-9473 or G-12446

339. _63210_RXN
   UDP-N-acetylmuramoyl-L-alanyl-gamma-D-glutamyl-L-lysine + D-Alanyl-D-alanine + ATP <-> H+ + UDP-N-acetylmuramoyl-L-alanyl-D-glutamyl-L-lysyl-D-alanyl-D-alanine + Phosphate + ADP  (cytosol)
   Genes: G-9475

340. _UDP_NACMURALGLDAPLIG_RXN
   OJZCATPXPWFLHF-HPUCEMLMSA-N + Meso-2,6-Diaminoheptanedioate + ATP <-> H+ + UDP-N-acetylmuramoyl-L-alanyl-D-gamma-glutamyl-meso-2,6-diaminopimelate + Phosphate + ADP  (cytosol)
   Genes: G185E-6366 or EG10621

341. _UDP_NACMURALGLDAPAALIG_RXN
   UDP-N-acetylmuramoyl-L-alanyl-D-gamma-glutamyl-meso-2,6-diaminopimelate + D-Alanyl-D-alanine + ATP <-> H+ + UDP-N-acetylmuramoyl-L-alanyl-D-glutamyl-meso-2,6-diaminopimeloyl-D-alanyl-D-alanine + Phosphate + ADP  (cytosol)
   Genes: G185E-6365 or EG10622

342. _PHOSNACMURPENTATRANS_RXN
   UDP-N-acetylmuramoyl-L-alanyl-D-glutamyl-meso-2,6-diaminopimeloyl-D-alanyl-D-alanine + (2Z,6Z,10Z,14Z,18Z,22Z,26Z,30Z,34E,38E)-3,7,11,15,19,23,27,31,35,39,43-undecamethyltetratetraconta-2,6,10,14,18,22,26,30,34,38,42-undecaen-1-yl phosphate <-> Undecaprenyl-diphospho-N-acetylmuramoyl-L-alanyl-D-glutamyl-meso-2,6-diaminopimeloyl-D-alanyl-D-alanine + UMP  (cytosol)
   Genes: EG10604

343. _NACGLCTRANS_RXN
   Undecaprenyl-diphospho-N-acetylmuramoyl-L-alanyl-D-glutamyl-meso-2,6-diaminopimeloyl-D-alanyl-D-alanine + UDP-N-acetyl-D-glucosamine <-> H+ + C6 + UDP  (cytosol)
   Genes: EG10623

344. _BM_Peptidoglycan
   0.0001 Undecaprenyl-diphospho-N-acetylmuramoyl-L-alanyl-D-glutamyl-meso-2,6-diaminopimeloyl-D-alanyl-D-alanine [cytosol] + 7.6753e-06 CPD-17985 [periplasm] + 7.6753e-06 CPD0-2579 [periplasm] + 7.6753e-06 CPD-17986 [periplasm] + 7.6753e-06 CPD-18809 [periplasm] + 7.6753e-06 CPD-17987 [periplasm] + 7.6753e-06 CPD-17988 [periplasm] + 1.6735e-06 Gro-P-Teichoic-peptidoglycan [periplasm] -> Peptidoglycan [cytosol]

345. _GLCNACPTRANS_RXN
   UDP-N-acetyl-D-glucosamine + (2Z,6Z,10Z,14Z,18Z,22Z,26Z,30Z,34E,38E)-3,7,11,15,19,23,27,31,35,39,43-undecamethyltetratetraconta-2,6,10,14,18,22,26,30,34,38,42-undecaen-1-yl phosphate <-> Undecaprenyl diphospho N-acetyl-glucosamine + UMP  (cytosol)
   Genes: BSU35530 or G-17611 or G-44667 or G-44679 or EG10840

346. _TEICHOICSYN2_RXN
   LFTYTUAZOPRMMI-ZYQOOJPVSA-L + Undecaprenyl diphospho N-acetyl-glucosamine <-> 2-acetamido-4-O-(2-acetamido-2-deoxy-beta-D-mannopyranosyl)-2-deoxy-1-O-{[({[(2Z,6Z,10Z,14Z,18Z,22Z,26Z,30Z,34E,38E)-3,7,11,15,19,23,27,31,35,39,43-undecamethyltetratetraconta-2,6,10,14,18,22,26,30,34,38,42-undecaen-1-yl]oxy}phosphinato)oxy]phosphinato}-alpha-D-glucopyranose + UDP + H+  (cytosol)
   Genes: BSU35750 or G-44661 or G-44684

347. _TEICHOICSYN3_RXN
   2-acetamido-4-O-(2-acetamido-2-deoxy-beta-D-mannopyranosyl)-2-deoxy-1-O-{[({[(2Z,6Z,10Z,14Z,18Z,22Z,26Z,30Z,34E,38E)-3,7,11,15,19,23,27,31,35,39,43-undecamethyltetratetraconta-2,6,10,14,18,22,26,30,34,38,42-undecaen-1-yl]oxy}phosphinato)oxy]phosphinato}-alpha-D-glucopyranose + CDPglycerol <-> H+ + CPD-5802 + CMP  (cytosol)
   Genes: BSU35760 or G-44662 or G-44683

348. _TEICHOICSYN4_RXN
   CPD-5802 + CDPglycerol <-> (Gro-P)n-Gro-P-ManNAc-GlcNAc-PP-undecaprenol + CMP  (cytosol)
   Genes: BSU35720 or G-44663

349. _TEICHOICSYN5_RXN
   UDPglucose + (Gro-P)n-Gro-P-ManNAc-GlcNAc-PP-undecaprenol <-> Teichoic-P-Gro-Glc + UDP + H+  (cytosol)
   Genes: BSU35730